Porphyrin and chlorophyll metabolism in Gardnerella vaginalis
Subsystem of 2702.337 (emmamglass/bacterialvaginosis_interactions), a genome-scale metabolic model of Gardnerella vaginalis. It holds 8 reactions and 10 genes.
The model file names no subsystems; reactions are grouped by the subsystem or pathway that their identifiers have in BiGG, VMH, KEGG or MetaCyc, so a group may be only a fragment of its pathway.
Identifiers like ssan:NX02_18490 are KEGG genes, often of other species, which seem to stand in for this genome's matching genes.

1. Magnesium-protoporphyrin IX chelatase, EC 6.6.1.1
   Mg + Protoporphyrin + H2O + ATP <=> Mg-protoporphyrin IX + ADP + Phosphate + 3 H+  (cytosol)
   Genes: ssan:NX02_18490 or mka:MK0192

2. S-Adenosyl-L-Methionine:Cobalt-Precorrin-5B (C1)-Methyltransferase, EC 2.1.1.195
   S-Adenosyl-L-methionine + Cobalt-precorrin 5B <=> S-Adenosyl-homocysteine + Cobalt-precorrin 6 + H+  (cytosol)
   Genes: fpra:CG447_11805 or pth:PTH_0951 or fpa:FPR_29210

3. adenosylcobyric acid synthase (glutamine-hydrolysing), EC 6.3.5.10
   Adenosyl cobyrinate diamide + 4 H2O + 4 ATP + 4 L-Glutamine <=> Adenosylcobyric acid + 4 ADP + 4 Phosphate + 4 L-Glutamate + 4 H+  (cytosol)
   Genes: fpra:CG447_11875

4. Coproporphyrinogen-Iii:S-Adenosyl-L-Methionine Oxidoreductase(Decarboxylating), EC 1.3.98.3, 1.3.99.22
   CoproporphyrinogenIII + 2 S-Adenosyl-L-methionine <=> 2 L-Methionine + ProtoporphyrinogenIX + 2 5'-Deoxyadenosine + 2 CO2  (cytosol)
   Genes: dfo:Dform_00671

5. Anaerobic Cobalt Chelatase, EC 4.99.1.3
   Co2+ + Sirohydrochlorin <=> Cobalt-precorrin 2 + 2 H+  (cytosol)
   Genes: kal:KALB_1452

6. alpha-ribazole 5-phosphate phosphatase, EC 3.1.3.73
   alpha-Ribazole 5'-phosphate + H2O => alpha-Ribazole + Phosphate  (cytosol)
   Genes: cjk:jk0669

7. (S)-4-Amino-5-oxopentanoate 4,5-aminomutase, EC 5.4.3.8
   L-Glutamate1-semialdehyde <=> 5-Aminolevulinate  (cytosol)
   Genes: ckp:ckrop_1905

8. Fe(II):oxygen oxidoreductase, EC 1.16.3.1
   4 Fe2+ + O2 + 4 H+ <=> 4 fe3 + 2 H2O  (cytosol)